Cardiolipin Biosynthesis CL(12:0/15:0/a-15:0/18:0) (SMP0190452)

Organism: Homo sapiens
Category: Metabolite Pathway / Metabolic

Summary:
Cardiolipin (CL) is an important component of the inner mitochondrial membrane where it constitutes about 20% of the total lipid composition. It is essential for the optimal function of numerous enzymes that are involved in mitochondrial energy metabolism (Wikipedia). Cardiolipin biosynthesis occurs mainly in the mitochondria, but there also exists an alternative synthesis route for CDP-diacylglycerol that takes place in the endoplasmic reticulum. This second route may supplement this pathway. All membrane-localized enzymes are coloured dark green in the image. First, dihydroxyacetone phosphate (or glycerone phosphate) from glycolysis is used by the cytosolic enzyme glycerol-3-phosphate dehydrogenase [NAD(+)] to synthesize sn-glycerol 3-phosphate. Second, the mitochondrial outer membrane enzyme glycerol-3-phosphate acyltransferase esterifies an acyl-group to the sn-1 position of sn-glycerol 3-phosphate to form 1-acyl-sn-glycerol 3-phosphate (lysophosphatidic acid or LPA). Third, the enzyme 1-acyl-sn-glycerol-3-phosphate acyltransferase converts LPA into phosphatidic acid (PA or 1,2-diacyl-sn-glycerol 3-phosphate) by esterifying an acyl-group to the sn-2 position of the glycerol backbone. PA is then transferred to the inner mitochondrial membrane to continue cardiolipin synthesis. Fourth, magnesium-dependent phosphatidate cytidylyltransferase catalyzes the conversion of PA into CDP-diacylglycerol. Fifth, CDP-diacylglycerol--glycerol-3-phosphate 3-phosphatidyltransferase synthesizes phosphatidylglycerophosphate (PGP). Sixth, phosphatidylglycerophosphatase and protein-tyrosine phosphatase dephosphorylates PGP to form phosphatidylglycerol (PG). Last, cardiolipin synthase catalyzes the synthesis of cardiolipin by transferring a phosphatidyl group from a second CDP-diacylglycerol to PG. It requires a divalent metal cation cofactor.

Proteins:
Glycerol-3-phosphate dehydrogenase [NAD(+)], cytoplasmic (GPD1, P21695); 1-Acyl-sn-glycerol-3-phosphate acyltransferase epsilon (AGPAT5, Q9NUQ2); Phosphatidate cytidylyltransferase 2 (CDS2, O95674); CDP-diacylglycerol--glycerol-3-phosphate 3-phosphatidyltransferase, mitochondrial (PGS1, Q32NB8); Phosphatidylglycerophosphatase and protein-tyrosine phosphatase 1 (PTPMT1, Q8WUK0); Cardiolipin synthase (CRLS1, Q9UJA2); Glycerol-3-phosphate acyltransferase

Genes in the diagram:
GPAM

Metabolites:
CDP-DG(12:0/15:0); Coenzyme A; Cytidine monophosphate; Cytidine triphosphate; Dihydroxyacetone phosphate; Glycerol 3-phosphate; Hydrogen Ion; Lauroyl-CoA; LysoPA(12:0/0:0); NAD; NADH; PA(12:0/15:0); Pentadecanoyl-CoA; PG(16:0/16:0); PGP(12:0/15:0); Phosphate; Pyrophosphate; Water

Reactions among these elements:
1. Dihydroxyacetone phosphate + NADH => Glycerol 3-phosphate + NAD; catalyst: Glycerol-3-phosphate dehydrogenase [NAD(+)], cytoplasmic (GPD1)
2. Lauroyl-CoA + Glycerol 3-phosphate => Coenzyme A + LysoPA(12:0/0:0); catalyst: Glycerol-3-phosphate acyltransferase (GPAM), glycerol-3-phosphate acyltransferase

References:
PMID 16678169, PMID 21173190, PMID 22409430, PMID 16460752, PMID 24549054, PMID 7772607, PMID 14702039, PMID 17974005